One subsystem of KBase model GCF_002234495.1, a genome-scale metabolic model of Arenibacter algicola: 9 reactions and 12 genes.
The model file names no subsystems; reactions are grouped by the subsystem or pathway that their identifiers have in BiGG, VMH, KEGG or MetaCyc, so a group may be only a fragment of its pathway.

1. Cob(1)alamin transport via ABC system, EC 3.6.3.33
   H2O [cytosol] + ATP [cytosol] + Cbl [extracellular space] → ADP [cytosol] + Phosphate [cytosol] + H+ [cytosol] + Cbl [cytosol]
   Genes: AREALGSMS7_RS23200 and AREALGSMS7_RS23195 and AREALGSMS7_RS23205

2. Na+/glutamate symport
   L-Glutamate [extracellular space] + Na+ [extracellular space] ⇌ L-Glutamate [cytosol] + Na+ [cytosol]
   Genes: AREALGSMS7_RS22190 and AREALGSMS7_RS11475 and AREALGSMS7_RS22185

3. D-gluconate transport via proton symport, reversible
   H+ [extracellular space] + GLCN [extracellular space] ⇌ H+ [cytosol] + GLCN [cytosol]
   Genes: AREALGSMS7_RS04310

4. arginine/ornithine antiporter
   L-Arginine [extracellular space] + Ornithine [cytosol] ⇌ L-Arginine [cytosol] + Ornithine [extracellular space]
   Genes: AREALGSMS7_RS15420

5. D-xylose transport in via proton symport
   H+ [extracellular space] + Xylose [extracellular space] ⇌ H+ [cytosol] + Xylose [cytosol]
   Genes: AREALGSMS7_RS15185 and AREALGSMS7_RS10730

6. D-glucuronate transport via proton symport, reversible, EC 2.A.1.14.-
   H+ [extracellular space] + Glucuronate [extracellular space] ⇌ H+ [cytosol] + Glucuronate [cytosol]
   Genes: AREALGSMS7_RS14885

7. D-galacturonate transport via proton symport, reversible, EC 2.A.1.14.-
   H+ [extracellular space] + D-Galacturonate [extracellular space] ⇌ H+ [cytosol] + D-Galacturonate [cytosol]
   Genes: AREALGSMS7_RS14885

8. manganese transport in via proton symport, EC 2.A.55.-.-
   Mn2+ [extracellular space] + H+ [extracellular space] → Mn2+ [cytosol] + H+ [cytosol]
   Genes: AREALGSMS7_RS20420

9. D-glucose transport via PEP:Pyr PTS
   D-Glucose [extracellular space] + Phosphoenolpyruvate [cytosol] → Pyruvate [cytosol] + D-glucose-6-phosphate [cytosol]

Genes: AREALGSMS7_RS23200, AREALGSMS7_RS23195, AREALGSMS7_RS23205, AREALGSMS7_RS22190, AREALGSMS7_RS11475, AREALGSMS7_RS22185, AREALGSMS7_RS04310, AREALGSMS7_RS15420, AREALGSMS7_RS15185, AREALGSMS7_RS10730, AREALGSMS7_RS14885, AREALGSMS7_RS20420

Subsystem: Transport, Inner Membrane